One subsystem of Gut microbiome atlas model msp_0193, a genome-scale metabolic model of [Clostridium] scindens 1 (metagenomic species pangenome msp_0193): 15 reactions.
The model file names no subsystems; reactions are grouped by the subsystem or pathway that their identifiers have in BiGG, VMH, KEGG or MetaCyc, so a group may be only a fragment of its pathway.

1. ATP:glycerone phosphotransferase, EC 2.7.1.29
   ATP + Glycerone => ADP + Glycerone-phosphate  (cytosol)

2. Glycerol:NAD+ oxidoreductase, EC 1.1.1.6
   NADH + H+ + Glycerone => NAD + Glycerol  (cytosol)

3. ATP:glycerol 3-phosphotransferase, EC 2.7.1.30
   ATP + Glycerol => ADP + Glycerol-3-phosphate  (cytosol)

4. acyl-CoA:sn-glycerol-3-phosphate 1-O-acyltransferase, EC 2.3.1.15
   Glycerol-3-phosphate + Acyl-CoA => CoA + 1-Acyl-sn-glycerol 3-phosphate  (cytosol)

5. 1-acylglycerol-3-phosphate O-acyltransferase, EC 2.3.1.51
   1-Acyl-sn-glycerol 3-phosphate + Acyl-CoA => CoA + 1,2-diacyl-sn-glycerol 3-phosphate  (cytosol)

6. Glycerol:NAD+ oxidoreductase, EC 1.1.1.1, 1.1.1.2, 1.1.1.21, 1.1.1.72
   NADH + H+ + D-Glyceraldehyde => NAD + Glycerol  (cytosol)

7. Glycerol:NADP+ oxidoreductase, EC 1.1.1.1, 1.1.1.2, 1.1.1.21, 1.1.1.72
   NADPH + H+ + D-Glyceraldehyde => NADP + Glycerol  (cytosol)

8. D-Glyceraldehyde:NAD+ oxidoreductase, EC 1.2.1.3
   H2O + NAD + D-Glyceraldehyde => NADH + 2 H+ + Glycerate  (cytosol)

9. ATP:1,2-diacylglycerol 3-phosphotransferase, EC 2.7.1.107
   ATP + 1,2-Diacyl-sn-glycerol => ADP + 1,2-diacyl-sn-glycerol 3-phosphate  (cytosol)

10. 1,2-Diacyl-sn-glycerol acylhydrolase, EC 3.1.1.3, 3.1.1.79
   H2O + 1,2-Diacyl-sn-glycerol => Carboxylic acid + H+ + Glyceride  (cytosol)

11. Glycerol-ester acylhydrolase, EC 3.1.1.23, 3.1.1.79
   H2O + Glyceride => Carboxylic acid + H+ + Glycerol  (cytosol)

12. UDPglucose:1,2-diacylglycerol 3-D-glucosyltransferase, EC 2.4.1.157
   UDP-glucose + 1,2-Diacyl-sn-glycerol <=> UDP + Glcbeta1->3acyl2Gro  (cytosol)

13. Diglucosyl diacylglycerol synthase, EC 2.4.1.-
   UDP-glucose + Glcbeta1->3acyl2Gro <=> UDP + Diglucosyl-diacylglycerol  (cytosol)

14. UDP-sulfoquinovose:diacylglycerol alpha-D-sulfoquinovosyltransferase, EC 2.4.1.-
   UDP-6-sulfoquinovose + 1,2-Diacyl-sn-glycerol <=> UDP + SQDG  (cytosol)

15. Digalactosyl-diacylglycerol galactohydrolase, EC 3.2.1.22
   H2O + DGDG => Galactose + MGDG  (cytosol)

Subsystem: Glycerolipid metabolism